pyruvate fermentation to ethanol II in an organism or community that the file does not name
Subsystem of Cecum.out.p_ctg.gfa.seq.fa.len.linear.fa.bin.510 (ParkinsonLab/ChickenGIT_modeling), a genome-scale metabolic model of an organism or community that the file does not name. It holds 17 reactions and 2 genes.

1. Ethanol:NAD+ oxidoreductase, EC 1.1.1.1
   NAD + Ethanol ⇌ H+ + Acetaldehyde + NADH  (cytosol)
   Genes: sequence_1_819017_816462

2. Glycerol:NAD+ oxidoreductase, EC 1.1.1.1
   NAD + Glycerol ⇌ H+ + NADH + D-Glyceraldehyde  (cytosol)
   Genes: sequence_1_819017_816462

3. Retinol:NAD+ oxidoreductase, EC 1.1.1.1
   NAD + Retinol ⇌ H+ + NADH + Retinal  (cytosol)
   Genes: sequence_1_819017_816462

4. Propane-1,3-diol:NAD+ 1-oxidoreductase, EC 1.1.1.1
   H+ + NADH + Propanal ⇌ NAD + Optal  (cytosol)
   Genes: sequence_1_124578_123424 or sequence_1_819017_816462

5. Phenylethylalcohol:NAD+ oxidoreductase, EC 1.1.1.1
   NAD + 2-phenylethanol ⇌ H+ + NADH + alpha-Tolualdehyde  (cytosol)
   Genes: sequence_1_819017_816462

6. 4-Hydroxyphenylethanol:NAD+ oxidoreductase, EC 1.1.1.1
   NAD + Tyrosol ⇌ H+ + NADH + 4-Hydroxyphenylacetaldehyde  (cytosol)
   Genes: sequence_1_819017_816462

7. rxn03282, EC 1.1.1.1
   NAD + 5beta-Cholestane-3alpha,7alpha,26-triol ⇌ H+ + NADH + 3alpha,7alpha-Dihydroxy-5beta-cholestan-26-al  (cytosol)
   Genes: sequence_1_819017_816462

8. 3,4-Dihydroxyphenylethyleneglycol:NAD+ oxidoreductase, EC 1.1.1.1
   NAD + 3,4-Dihydroxyphenylethyleneglycol ⇌ H+ + NADH + 3,4-Dihydroxymandelaldehyde  (cytosol)
   Genes: sequence_1_819017_816462

9. 3-Methylbutanol:NAD(P) oxidoreductase, EC 1.1.1.1
   NAD + Isoamyl alcohol ⇌ H+ + NADH + 3-Methylbutanal  (cytosol)
   Genes: sequence_1_819017_816462

10. 1-hydroxymethylnaphthalene:NAD+ oxidoreductase, EC 1.1.1.1
   NAD + 1-Naphthalenemethanol ⇌ H+ + NADH + 1-Naphthaldehyde  (cytosol)
   Genes: sequence_1_819017_816462

11. (2-naphthyl)methanol:NAD+ oxidoreductase, EC 1.1.1.1
   NAD + (2-Naphthyl)methanol ⇌ H+ + NADH + 2-Naphthaldehyde  (cytosol)
   Genes: sequence_1_819017_816462

12. Trichloroethanol:NAD+ oxidoreductase, EC 1.1.1.1
   H+ + NADH + Chloral hydrate → H2O + NAD + Trichloroethanol  (cytosol)
   Genes: sequence_1_819017_816462

13. alcophosphamide:NAD+ oxidoreductase, EC 1.1.1.1
   H+ + NADH + Aldophosphamide ⇌ NAD + Alcophosphamide  (cytosol)
   Genes: sequence_1_819017_816462

14. 2-phenyl-1,3-propanediol monocarbamate:NAD+ oxidoreductase, EC 1.1.1.1
   NAD + 2-Phenyl-1,3-propanediol monocarbamate ⇌ H+ + NADH + 3-Carbamoyl-2-phenylpropionaldehyde  (cytosol)
   Genes: sequence_1_819017_816462

15. 4-hydroxy-5-phenyltetrahydro-1,3-oxazin-2-one:NAD+ oxidoreductase, EC 1.1.1.1
   NAD + 4-Hydroxy-5-phenyltetrahydro-1,3-oxazin-2-one ⇌ H+ + NADH + 5-Phenyl-1,3-oxazinane-2,4-dione  (cytosol)
   Genes: sequence_1_819017_816462

16. trans-3-Chloro-2-propene-1-ol:NAD+ oxidoreductase, EC 1.1.1.1
   NAD + trans-3-Chloro-2-propene-1-ol ⇌ H+ + NADH + 3-Chloroallyl aldehyde  (cytosol)
   Genes: sequence_1_819017_816462

17. cis-3-Chloro-2-propene-1-ol:NAD+ oxidoreductase, EC 1.1.1.1
   NAD + cis-3-Chloro-2-propene-1-ol ⇌ H+ + NADH + cis-3-Chloroallyl aldehyde  (cytosol)
   Genes: sequence_1_819017_816462